AGORA2 Streptococcus oralis SK255: Tyrosine metabolism
Organism: Streptococcus oralis SK255
6 reactions and 15 genes.

reaction | equation | compartment | EC | gene rule | PMID
34DHOXPEGOX: 3, 4-Dihydroxyphenylethyleneglycol:NAD+ Oxidoreductase | 3,4-Dihydroxymandelaldehyde + H+ + NADH <-> 3,4-Dihydroxyphenylethyleneglycol + NAD+ | cytosol | 1.1.1.1 | HMPREF9968_RS11515 or HMPREF9968_RS10545 or HMPREF9968_RS07055 or HMPREF9968_RS10855 | -
PPND: prephenate dehydrogenase | NAD+ + Prephenate -> 3-(4-hydroxyphenyl)pyruvate + CO2 + NADH | cytosol | 1.3.1.12 | 1005704.3.1727_15.peg | -
34HPPORdc: 4-Hydroxyphenylpyruvate:oxygen oxidoreductase (decarboxylating) | 2 3-(4-hydroxyphenyl)pyruvate + O2 -> 2 4-hydroxyphenylacetate + 2 CO2 | cytosol | - | HMPREF9968_RS05420 or WP_000191807.1 | -
TYRTA: Tyrosine Transaminase | 2-Oxoglutarate + L-tyrosine <-> 3-(4-hydroxyphenyl)pyruvate + L-glutamate | cytosol | 2.6.1.1, 2.6.1.5, 2.6.1.57, 2.6.1.9 | 1005704.3.1639_21.peg or 1005704.3.1917_18.peg or 1005704.3.646_21.peg | -
PPND2: PrephenateNADP+ oxidoreductase(decarboxylating) | NADP+ + Prephenate -> 3-(4-hydroxyphenyl)pyruvate + CO2 + NADPH | cytosol | 1.3.1.13 | WP_001140863.1 or HMPREF9968_RS11845 | -
PTPT: ATP:[protein]-L-tyrosine O-phosphotransferase (receptor-type) | ATP + H+ + Protein tyrosine <-> Protein Tyrosine Phosphate + ADP | cytosol | - | WP_025168532.1 or HMPREF9968_RS03890 or WP_000362887.1 | -

Genes: HMPREF9968_RS11515, HMPREF9968_RS10545, HMPREF9968_RS07055, HMPREF9968_RS10855, HMPREF9968_RS05420, WP_000191807.1, 1005704.3.1727_15.peg, WP_001140863.1, HMPREF9968_RS11845, WP_025168532.1, HMPREF9968_RS03890, WP_000362887.1, 1005704.3.1639_21.peg, 1005704.3.1917_18.peg, 1005704.3.646_21.peg